# Metabolic pathways - Alteromonas sp. B31-7 (part 1 of 5)
KEGG pathway altb01100
Organism: Alteromonas sp. B31-7 (Prokaryotes > Bacteria > other Gammaproteobacteria > Alteromonas)
Derived from the reference map by orthology, which does not show that the pathway is active here.
Only part of this genome's gene assignments is listed here.
Class: Pathway map

Fatty acid biosynthesis, elongation (module M00083, complete in this genome):
(1) Acetyl-[acyl-carrier protein] + Malonyl-[acyl-carrier protein] <=> Acetoacetyl-[acp]. Acetyl-[acyl-carrier protein] + Malonyl-[acyl-carrier protein] <=> Acetoacetyl-[acp] + CO2 + Acyl-carrier protein (R04355, EC 2.3.1.179, 2.3.1.41). Catalysed by 3-oxoacyl-[acyl-carrier-protein] synthase I: fabB (IUA53_07170); 3-oxoacyl-[acyl-carrier-protein] synthase II: fabF (IUA53_10920).
(2) Acetoacetyl-[acp] <=> (3R)-3-Hydroxybutanoyl-[acyl-carrier protein]. (3R)-3-Hydroxybutanoyl-[acyl-carrier protein] + NADP+ <=> Acetoacetyl-[acp] + NADPH + H+ (R04533, EC 1.1.1.100). Catalysed by 3-oxoacyl-[acyl-carrier protein] reductase: IUA53_03670, fabG (IUA53_10930), IUA53_15005.
(3) (3R)-3-Hydroxybutanoyl-[acyl-carrier protein] <=> But-2-enoyl-[acyl-carrier protein]. (3R)-3-Hydroxybutanoyl-[acyl-carrier protein] <=> But-2-enoyl-[acyl-carrier protein] + H2O (R04428, EC 4.2.1.59). Catalysed by 3-hydroxyacyl-[acyl-carrier protein] dehydratase / trans-2-decenoyl-[acyl-carrier protein] isomerase: fabA (IUA53_09530); 3-hydroxyacyl-[acyl-carrier-protein] dehydratase: fabZ (IUA53_15250).
(4) But-2-enoyl-[acyl-carrier protein] <=> Butyryl-[acp]. Reaction R04429 or R04430.
(5) Butyryl-[acp] + Malonyl-[acyl-carrier protein] <=> 3-Oxohexanoyl-[acp]. Butyryl-[acp] + Malonyl-[acyl-carrier protein] <=> 3-Oxohexanoyl-[acp] + CO2 + Acyl-carrier protein (R04952, EC 2.3.1.179, 2.3.1.41). Catalysed by 3-oxoacyl-[acyl-carrier-protein] synthase I: fabB; 3-oxoacyl-[acyl-carrier-protein] synthase II: fabF.
(6) 3-Oxohexanoyl-[acp] <=> (3R)-3-Hydroxyhexanoyl-[acyl-carrier protein]. (3R)-3-Hydroxyhexanoyl-[acyl-carrier protein] + NADP+ <=> 3-Oxohexanoyl-[acp] + NADPH + H+ (R04953, EC 1.1.1.100). Catalysed by 3-oxoacyl-[acyl-carrier protein] reductase: IUA53_03670, fabG, IUA53_15005.
(7) (3R)-3-Hydroxyhexanoyl-[acyl-carrier protein] <=> trans-Hex-2-enoyl-[acp]. (3R)-3-Hydroxyhexanoyl-[acyl-carrier protein] <=> trans-Hex-2-enoyl-[acp] + H2O (R04954, EC 4.2.1.59). Catalysed by 3-hydroxyacyl-[acyl-carrier protein] dehydratase / trans-2-decenoyl-[acyl-carrier protein] isomerase: fabA; 3-hydroxyacyl-[acyl-carrier-protein] dehydratase: fabZ.
(8) trans-Hex-2-enoyl-[acp] <=> Hexanoyl-[acp]. Reaction R04955 or R04956.
(9) Hexanoyl-[acp] + Malonyl-[acyl-carrier protein] <=> 3-Oxooctanoyl-[acp]. Hexanoyl-[acp] + Malonyl-[acyl-carrier protein] <=> 3-Oxooctanoyl-[acp] + CO2 + Acyl-carrier protein (R04957, EC 2.3.1.179, 2.3.1.41). Catalysed by 3-oxoacyl-[acyl-carrier-protein] synthase I: fabB; 3-oxoacyl-[acyl-carrier-protein] synthase II: fabF.
(10) 3-Oxooctanoyl-[acp] <=> (3R)-3-Hydroxyoctanoyl-[acyl-carrier protein]. (3R)-3-Hydroxyoctanoyl-[acyl-carrier protein] + NADP+ <=> 3-Oxooctanoyl-[acp] + NADPH + H+ (R04536, EC 1.1.1.100). Catalysed by 3-oxoacyl-[acyl-carrier protein] reductase: IUA53_03670, fabG, IUA53_15005.
(11) (3R)-3-Hydroxyoctanoyl-[acyl-carrier protein] <=> trans-Oct-2-enoyl-[acp]. (3R)-3-Hydroxyoctanoyl-[acyl-carrier protein] <=> trans-Oct-2-enoyl-[acp] + H2O (R04537, EC 4.2.1.59). Catalysed by 3-hydroxyacyl-[acyl-carrier protein] dehydratase / trans-2-decenoyl-[acyl-carrier protein] isomerase: fabA; 3-hydroxyacyl-[acyl-carrier-protein] dehydratase: fabZ.
(12) trans-Oct-2-enoyl-[acp] <=> Octanoyl-[acp]. Reaction R04958 or R04959.
(13) Octanoyl-[acp] + Malonyl-[acyl-carrier protein] <=> 3-Oxodecanoyl-[acp]. Octanoyl-[acp] + Malonyl-[acyl-carrier protein] <=> 3-Oxodecanoyl-[acp] + CO2 + Acyl-carrier protein (R04960, EC 2.3.1.179, 2.3.1.41). Catalysed by 3-oxoacyl-[acyl-carrier-protein] synthase I: fabB; 3-oxoacyl-[acyl-carrier-protein] synthase II: fabF.
(14) 3-Oxodecanoyl-[acp] <=> (3R)-3-Hydroxydecanoyl-[acyl-carrier protein]. (3R)-3-Hydroxydecanoyl-[acyl-carrier protein] + NADP+ <=> 3-Oxodecanoyl-[acp] + NADPH (R04534, EC 1.1.1.100). Catalysed by 3-oxoacyl-[acyl-carrier protein] reductase: IUA53_03670, fabG, IUA53_15005.
(15) (3R)-3-Hydroxydecanoyl-[acyl-carrier protein] <=> trans-Dec-2-enoyl-[acp]. (3R)-3-Hydroxydecanoyl-[acyl-carrier protein] <=> trans-Dec-2-enoyl-[acp] + H2O (R04535, EC 4.2.1.59). Catalysed by 3-hydroxyacyl-[acyl-carrier protein] dehydratase / trans-2-decenoyl-[acyl-carrier protein] isomerase: fabA; 3-hydroxyacyl-[acyl-carrier-protein] dehydratase: fabZ.
(16) trans-Dec-2-enoyl-[acp] <=> Decanoyl-[acp]. Reaction R04961 or R04962.
(17) Decanoyl-[acp] + Malonyl-[acyl-carrier protein] <=> 3-Oxododecanoyl-[acp]. Decanoyl-[acp] + Malonyl-[acyl-carrier protein] <=> 3-Oxododecanoyl-[acp] + CO2 + Acyl-carrier protein (R04963, EC 2.3.1.179, 2.3.1.41). Catalysed by 3-oxoacyl-[acyl-carrier-protein] synthase I: fabB; 3-oxoacyl-[acyl-carrier-protein] synthase II: fabF.
(18) 3-Oxododecanoyl-[acp] <=> (3R)-3-Hydroxydodecanoyl-[acyl-carrier protein]. (3R)-3-Hydroxydodecanoyl-[acyl-carrier protein] + NADP+ <=> 3-Oxododecanoyl-[acp] + NADPH + H+ (R04964, EC 1.1.1.100). Catalysed by 3-oxoacyl-[acyl-carrier protein] reductase: IUA53_03670, fabG, IUA53_15005.
(19) (3R)-3-Hydroxydodecanoyl-[acyl-carrier protein] <=> trans-Dodec-2-enoyl-[acp]. (3R)-3-Hydroxydodecanoyl-[acyl-carrier protein] <=> trans-Dodec-2-enoyl-[acp] + H2O (R04965, EC 4.2.1.59). Catalysed by 3-hydroxyacyl-[acyl-carrier protein] dehydratase / trans-2-decenoyl-[acyl-carrier protein] isomerase: fabA; 3-hydroxyacyl-[acyl-carrier-protein] dehydratase: fabZ.
(20) trans-Dodec-2-enoyl-[acp] <=> Dodecanoyl-[acyl-carrier protein]. Reaction R04724 or R04725.
(21) Dodecanoyl-[acyl-carrier protein] + Malonyl-[acyl-carrier protein] <=> 3-Oxotetradecanoyl-[acp]. Dodecanoyl-[acyl-carrier protein] + Malonyl-[acyl-carrier protein] <=> 3-Oxotetradecanoyl-[acp] + CO2 + Acyl-carrier protein (R04726, EC 2.3.1.179, 2.3.1.41). Catalysed by 3-oxoacyl-[acyl-carrier-protein] synthase I: fabB; 3-oxoacyl-[acyl-carrier-protein] synthase II: fabF.
(22) 3-Oxotetradecanoyl-[acp] <=> (3R)-3-Hydroxytetradecanoyl-[acyl-carrier protein]. (3R)-3-Hydroxytetradecanoyl-[acyl-carrier protein] + NADP+ <=> 3-Oxotetradecanoyl-[acp] + NADPH + H+ (R04566, EC 1.1.1.100). Catalysed by 3-oxoacyl-[acyl-carrier protein] reductase: IUA53_03670, fabG, IUA53_15005.
(23) (3R)-3-Hydroxytetradecanoyl-[acyl-carrier protein] <=> trans-Tetradec-2-enoyl-[acp]. (3R)-3-Hydroxytetradecanoyl-[acyl-carrier protein] <=> trans-Tetradec-2-enoyl-[acp] + H2O (R04568, EC 4.2.1.59). Catalysed by 3-hydroxyacyl-[acyl-carrier protein] dehydratase / trans-2-decenoyl-[acyl-carrier protein] isomerase: fabA; 3-hydroxyacyl-[acyl-carrier-protein] dehydratase: fabZ.
(24) trans-Tetradec-2-enoyl-[acp] <=> Tetradecanoyl-[acp]. Reaction R04966 or R04967.
(25) Tetradecanoyl-[acp] + Malonyl-[acyl-carrier protein] <=> 3-Oxohexadecanoyl-[acp]. Tetradecanoyl-[acp] + Malonyl-[acyl-carrier protein] <=> 3-Oxohexadecanoyl-[acp] + CO2 + Acyl-carrier protein (R04968, EC 2.3.1.179, 2.3.1.41). Catalysed by 3-oxoacyl-[acyl-carrier-protein] synthase I: fabB; 3-oxoacyl-[acyl-carrier-protein] synthase II: fabF.
(26) 3-Oxohexadecanoyl-[acp] <=> (3R)-3-Hydroxypalmitoyl-[acyl-carrier protein]. (3R)-3-Hydroxypalmitoyl-[acyl-carrier protein] + NADP+ <=> 3-Oxohexadecanoyl-[acp] + NADPH + H+ (R04543, EC 1.1.1.100). Catalysed by 3-oxoacyl-[acyl-carrier protein] reductase: IUA53_03670, fabG, IUA53_15005.
(27) (3R)-3-Hydroxypalmitoyl-[acyl-carrier protein] <=> trans-Hexadec-2-enoyl-[acp]. (3R)-3-Hydroxypalmitoyl-[acyl-carrier protein] <=> trans-Hexadec-2-enoyl-[acp] + H2O (R04544, EC 4.2.1.59). Catalysed by 3-hydroxyacyl-[acyl-carrier protein] dehydratase / trans-2-decenoyl-[acyl-carrier protein] isomerase: fabA; 3-hydroxyacyl-[acyl-carrier-protein] dehydratase: fabZ.
(28) trans-Hexadec-2-enoyl-[acp] <=> Hexadecanoyl-[acp]. Reaction R04969 or R04970.

beta-Oxidation (module M00087, complete in this genome):
(1) Palmitoyl-CoA <=> trans-Hexadec-2-enoyl-CoA. Reaction R01279.
(2) trans-Hexadec-2-enoyl-CoA <=> (S)-3-Hydroxyhexadecanoyl-CoA. (S)-3-Hydroxyhexadecanoyl-CoA <=> trans-Hexadec-2-enoyl-CoA + H2O (R04738, EC 4.2.1.17). Catalysed by 3-hydroxyacyl-CoA dehydrogenase / enoyl-CoA hydratase / 3-hydroxybutyryl-CoA epimerase: fadJ (IUA53_12980); 3-hydroxyacyl-CoA dehydrogenase / enoyl-CoA hydratase / 3-hydroxybutyryl-CoA epimerase / enoyl-CoA isomerase: fadB (IUA53_17290).
(3) (S)-3-Hydroxyhexadecanoyl-CoA <=> 3-Oxopalmitoyl-CoA. (S)-3-Hydroxyhexadecanoyl-CoA + NAD+ <=> 3-Oxopalmitoyl-CoA + NADH + H+ (R04737, EC 1.1.1.35). Catalysed by 3-hydroxyacyl-CoA dehydrogenase / enoyl-CoA hydratase / 3-hydroxybutyryl-CoA epimerase: fadJ; 3-hydroxyacyl-CoA dehydrogenase / enoyl-CoA hydratase / 3-hydroxybutyryl-CoA epimerase / enoyl-CoA isomerase: fadB; 3-hydroxyacyl-CoA dehydrogenase: IUA53_08050.
(4) 3-Oxopalmitoyl-CoA <=> Tetradecanoyl-CoA + Acetyl-CoA. Tetradecanoyl-CoA + Acetyl-CoA <=> CoA + 3-Oxopalmitoyl-CoA (R03991, EC 2.3.1.16). Catalysed by acetyl-CoA acyltransferase: IUA53_08055.
(5) Tetradecanoyl-CoA <=> trans-Tetradec-2-enoyl-CoA. Reaction R03990.
(6) trans-Tetradec-2-enoyl-CoA <=> (S)-3-Hydroxytetradecanoyl-CoA. (S)-3-Hydroxytetradecanoyl-CoA <=> trans-Tetradec-2-enoyl-CoA + H2O (R04740, EC 4.2.1.17). Catalysed by 3-hydroxyacyl-CoA dehydrogenase / enoyl-CoA hydratase / 3-hydroxybutyryl-CoA epimerase: fadJ; 3-hydroxyacyl-CoA dehydrogenase / enoyl-CoA hydratase / 3-hydroxybutyryl-CoA epimerase / enoyl-CoA isomerase: fadB.
(7) (S)-3-Hydroxytetradecanoyl-CoA <=> 3-Oxotetradecanoyl-CoA. (S)-3-Hydroxytetradecanoyl-CoA + NAD+ <=> 3-Oxotetradecanoyl-CoA + NADH (R04739, EC 1.1.1.35). Catalysed by 3-hydroxyacyl-CoA dehydrogenase / enoyl-CoA hydratase / 3-hydroxybutyryl-CoA epimerase: fadJ; 3-hydroxyacyl-CoA dehydrogenase / enoyl-CoA hydratase / 3-hydroxybutyryl-CoA epimerase / enoyl-CoA isomerase: fadB; 3-hydroxyacyl-CoA dehydrogenase: IUA53_08050.
(8) 3-Oxotetradecanoyl-CoA <=> Lauroyl-CoA + Acetyl-CoA. Lauroyl-CoA + Acetyl-CoA <=> CoA + 3-Oxotetradecanoyl-CoA (R03858, EC 2.3.1.16). Catalysed by acetyl-CoA acyltransferase: IUA53_08055.
(9) Lauroyl-CoA <=> 2-trans-Dodecenoyl-CoA. Reaction R03857.
(10) 2-trans-Dodecenoyl-CoA <=> (S)-3-Hydroxydodecanoyl-CoA. (S)-3-Hydroxydodecanoyl-CoA <=> 2-trans-Dodecenoyl-CoA + H2O (R04170, EC 4.2.1.17). Catalysed by 3-hydroxyacyl-CoA dehydrogenase / enoyl-CoA hydratase / 3-hydroxybutyryl-CoA epimerase: fadJ; 3-hydroxyacyl-CoA dehydrogenase / enoyl-CoA hydratase / 3-hydroxybutyryl-CoA epimerase / enoyl-CoA isomerase: fadB.
(11) (S)-3-Hydroxydodecanoyl-CoA <=> 3-Oxododecanoyl-CoA. (S)-3-Hydroxydodecanoyl-CoA + NAD+ <=> 3-Oxododecanoyl-CoA + NADH + H+ (R04741, EC 1.1.1.35). Catalysed by 3-hydroxyacyl-CoA dehydrogenase / enoyl-CoA hydratase / 3-hydroxybutyryl-CoA epimerase: fadJ; 3-hydroxyacyl-CoA dehydrogenase / enoyl-CoA hydratase / 3-hydroxybutyryl-CoA epimerase / enoyl-CoA isomerase: fadB; 3-hydroxyacyl-CoA dehydrogenase: IUA53_08050.
(12) 3-Oxododecanoyl-CoA <=> Decanoyl-CoA + Acetyl-CoA. Decanoyl-CoA + Acetyl-CoA <=> CoA + 3-Oxododecanoyl-CoA (R04742, EC 2.3.1.16). Catalysed by acetyl-CoA acyltransferase: IUA53_08055.
(13) Decanoyl-CoA <=> trans-Dec-2-enoyl-CoA. Reaction R04754.
(14) trans-Dec-2-enoyl-CoA <=> (S)-Hydroxydecanoyl-CoA. (S)-Hydroxydecanoyl-CoA <=> trans-Dec-2-enoyl-CoA + H2O (R04744, EC 4.2.1.17). Catalysed by 3-hydroxyacyl-CoA dehydrogenase / enoyl-CoA hydratase / 3-hydroxybutyryl-CoA epimerase: fadJ; 3-hydroxyacyl-CoA dehydrogenase / enoyl-CoA hydratase / 3-hydroxybutyryl-CoA epimerase / enoyl-CoA isomerase: fadB.
(15) (S)-Hydroxydecanoyl-CoA <=> 3-Oxodecanoyl-CoA. (S)-Hydroxydecanoyl-CoA + NAD+ <=> 3-Oxodecanoyl-CoA + NADH + H+ (R04743, EC 1.1.1.35). Catalysed by 3-hydroxyacyl-CoA dehydrogenase: IUA53_08050.
(16) 3-Oxodecanoyl-CoA <=> Octanoyl-CoA + Acetyl-CoA. Octanoyl-CoA + Acetyl-CoA <=> CoA + 3-Oxodecanoyl-CoA (R03778, EC 2.3.1.16). Catalysed by acetyl-CoA acyltransferase: IUA53_08055.
(17) Octanoyl-CoA <=> trans-Oct-2-enoyl-CoA. Reaction R03777.
(18) trans-Oct-2-enoyl-CoA <=> (S)-3-Hydroxyoctanoyl-CoA. (S)-3-Hydroxyoctanoyl-CoA <=> trans-Oct-2-enoyl-CoA + H2O (R04746, EC 4.2.1.17). Catalysed by 3-hydroxyacyl-CoA dehydrogenase / enoyl-CoA hydratase / 3-hydroxybutyryl-CoA epimerase: fadJ; 3-hydroxyacyl-CoA dehydrogenase / enoyl-CoA hydratase / 3-hydroxybutyryl-CoA epimerase / enoyl-CoA isomerase: fadB.
(19) (S)-3-Hydroxyoctanoyl-CoA <=> 3-Oxooctanoyl-CoA. (S)-3-Hydroxyoctanoyl-CoA + NAD+ <=> 3-Oxooctanoyl-CoA + NADH + H+ (R04745, EC 1.1.1.35). Catalysed by 3-hydroxyacyl-CoA dehydrogenase / enoyl-CoA hydratase / 3-hydroxybutyryl-CoA epimerase: fadJ; 3-hydroxyacyl-CoA dehydrogenase / enoyl-CoA hydratase / 3-hydroxybutyryl-CoA epimerase / enoyl-CoA isomerase: fadB; 3-hydroxyacyl-CoA dehydrogenase: IUA53_08050.
(20) 3-Oxooctanoyl-CoA <=> Hexanoyl-CoA + Acetyl-CoA. Hexanoyl-CoA + Acetyl-CoA <=> CoA + 3-Oxooctanoyl-CoA (R04747, EC 2.3.1.16). Catalysed by acetyl-CoA acyltransferase: IUA53_08055.
(21) Hexanoyl-CoA <=> trans-Hex-2-enoyl-CoA. Reaction R04751.
(22) trans-Hex-2-enoyl-CoA <=> (S)-Hydroxyhexanoyl-CoA. (S)-Hydroxyhexanoyl-CoA <=> trans-Hex-2-enoyl-CoA + H2O (R04749, EC 4.2.1.17). Catalysed by 3-hydroxyacyl-CoA dehydrogenase / enoyl-CoA hydratase / 3-hydroxybutyryl-CoA epimerase: fadJ; 3-hydroxyacyl-CoA dehydrogenase / enoyl-CoA hydratase / 3-hydroxybutyryl-CoA epimerase / enoyl-CoA isomerase: fadB.
(23) (S)-Hydroxyhexanoyl-CoA <=> 3-Oxohexanoyl-CoA. (S)-Hydroxyhexanoyl-CoA + NAD+ <=> 3-Oxohexanoyl-CoA + NADH + H+ (R04748, EC 1.1.1.35). Catalysed by 3-hydroxyacyl-CoA dehydrogenase / enoyl-CoA hydratase / 3-hydroxybutyryl-CoA epimerase: fadJ; 3-hydroxyacyl-CoA dehydrogenase / enoyl-CoA hydratase / 3-hydroxybutyryl-CoA epimerase / enoyl-CoA isomerase: fadB; 3-hydroxyacyl-CoA dehydrogenase: IUA53_08050.
(24) 3-Oxohexanoyl-CoA <=> Butanoyl-CoA + Acetyl-CoA. Acetyl-CoA + Butanoyl-CoA <=> CoA + 3-Oxohexanoyl-CoA (R01177, EC 2.3.1.16, 2.3.1.9). Catalysed by acetyl-CoA C-acetyltransferase: IUA53_11150; acetyl-CoA acyltransferase: IUA53_08055.
(25) Butanoyl-CoA <=> Crotonoyl-CoA. Reaction R01175.
(26) Crotonoyl-CoA <=> (S)-3-Hydroxybutanoyl-CoA. (S)-3-Hydroxybutanoyl-CoA <=> Crotonoyl-CoA + H2O (R03026, EC 4.2.1.17). Catalysed by 3-hydroxyacyl-CoA dehydrogenase / enoyl-CoA hydratase / 3-hydroxybutyryl-CoA epimerase: fadJ; 3-hydroxyacyl-CoA dehydrogenase / enoyl-CoA hydratase / 3-hydroxybutyryl-CoA epimerase / enoyl-CoA isomerase: fadB.
(27) (S)-3-Hydroxybutanoyl-CoA <=> Acetoacetyl-CoA. (S)-3-Hydroxybutanoyl-CoA + NAD+ <=> Acetoacetyl-CoA + NADH + H+ (R01975, EC 1.1.1.35). Catalysed by 3-hydroxyacyl-CoA dehydrogenase / enoyl-CoA hydratase / 3-hydroxybutyryl-CoA epimerase: fadJ; 3-hydroxyacyl-CoA dehydrogenase / enoyl-CoA hydratase / 3-hydroxybutyryl-CoA epimerase / enoyl-CoA isomerase: fadB; 3-hydroxyacyl-CoA dehydrogenase: IUA53_08050.
(28) Acetoacetyl-CoA <=> Acetyl-CoA. 2 Acetyl-CoA <=> CoA + Acetoacetyl-CoA (R00238, EC 2.3.1.16, 2.3.1.9). Catalysed by acetyl-CoA C-acetyltransferase: IUA53_11150; acetyl-CoA acyltransferase: IUA53_08055.

Tetrahydrofolate biosynthesis, GTP => THF (module M00126, complete in this genome):
(1) GTP <=> Formamidopyrimidine nucleoside triphosphate. GTP + H2O <=> Formamidopyrimidine nucleoside triphosphate (R00428, EC 3.5.4.16). Catalysed by GTP cyclohydrolase IA: folE (IUA53_18295).
(2) Formamidopyrimidine nucleoside triphosphate <=> 2,5-Diaminopyrimidine nucleoside triphosphate. Formamidopyrimidine nucleoside triphosphate + H2O <=> 2,5-Diaminopyrimidine nucleoside triphosphate + Formate (R05046, EC 3.5.4.16). Catalysed by GTP cyclohydrolase IA: folE.
(3) 2,5-Diaminopyrimidine nucleoside triphosphate <=> 2,5-Diamino-6-(5'-triphosphoryl-3',4'-trihydroxy-2'-oxopentyl)-amino-4-oxopyrimidine (R05048, EC 3.5.4.16). Catalysed by GTP cyclohydrolase IA: folE.
(4) 2,5-Diamino-6-(5'-triphosphoryl-3',4'-trihydroxy-2'-oxopentyl)-amino-4-oxopyrimidine <=> 7,8-Dihydroneopterin 3'-triphosphate. 7,8-Dihydroneopterin 3'-triphosphate + H2O <=> 2,5-Diamino-6-(5'-triphosphoryl-3',4'-trihydroxy-2'-oxopentyl)-amino-4-oxopyrimidine (R04639, EC 3.5.4.16). Catalysed by GTP cyclohydrolase IA: folE.
(5) 7,8-Dihydroneopterin 3'-triphosphate <=> Dihydroneopterin phosphate. 7,8-Dihydroneopterin 3'-triphosphate + H2O <=> Dihydroneopterin phosphate + Diphosphate (R04638, EC 3.6.1.67). Catalysed by dihydroneopterin triphosphate diphosphatase: nudB (IUA53_12765).
(6) Dihydroneopterin phosphate <=> 7,8-Dihydroneopterin. Reaction R04621.
  Alternative to steps 5-6: 7,8-Dihydroneopterin 3'-triphosphate <=> 7,8-Dihydroneopterin. 7,8-Dihydroneopterin 3'-triphosphate + 3 H2O <=> 7,8-Dihydroneopterin + 3 Orthophosphate (R04620, EC 3.1.3.1). Catalysed by alkaline phosphatase: IUA53_07265.
(7) 7,8-Dihydroneopterin <=> 6-(Hydroxymethyl)-7,8-dihydropterin. 7,8-Dihydroneopterin <=> Glycolaldehyde + 6-(Hydroxymethyl)-7,8-dihydropterin (R03504, EC 4.1.2.25). Catalysed by 7,8-dihydroneopterin aldolase/epimerase/oxygenase: folB (IUA53_16700).
(8) 6-(Hydroxymethyl)-7,8-dihydropterin <=> 6-Hydroxymethyl-7,8-dihydropterin diphosphate. ATP + 6-(Hydroxymethyl)-7,8-dihydropterin <=> AMP + 6-Hydroxymethyl-7,8-dihydropterin diphosphate (R03503, EC 2.7.6.3). Catalysed by 2-amino-4-hydroxy-6-hydroxymethyldihydropteridine diphosphokinase: folK (IUA53_02135), folK (IUA53_16695).
(9) From the product of step 7: 6-(Hydroxymethyl)-7,8-dihydropterin <=> Dihydropteroate. 6-(Hydroxymethyl)-7,8-dihydropterin + 4-Aminobenzoate <=> Dihydropteroate + H2O (R03066, EC 2.5.1.15). Catalysed by dihydropteroate synthase: folP (IUA53_08655).
(10) From the product of step 8: 6-Hydroxymethyl-7,8-dihydropterin diphosphate <=> Dihydropteroate. 6-Hydroxymethyl-7,8-dihydropterin diphosphate + 4-Aminobenzoate <=> Diphosphate + Dihydropteroate (R03067, EC 2.5.1.15). Catalysed by dihydropteroate synthase: folP.
(11) Dihydropteroate <=> Dihydrofolate. ATP + Dihydropteroate + L-Glutamate <=> ADP + Orthophosphate + Dihydrofolate (R02237, EC 6.3.2.12, 6.3.2.17). Catalysed by dihydrofolate synthase / folylpolyglutamate synthase: folC (IUA53_07205).
(12) Dihydrofolate <=> Tetrahydrofolate. Tetrahydrofolate + NAD+ <=> Dihydrofolate + NADH + H+ (R00936, EC 1.5.1.3). Catalysed by dihydrofolate reductase: folA (IUA53_17225); dihydromonapterin reductase / dihydrofolate reductase: folM (IUA53_18300). Alternatively: Tetrahydrofolate + NADP+ <=> Dihydrofolate + NADPH + H+ (R00939, EC 1.5.1.3). Catalysed by dihydrofolate reductase: folA; dihydromonapterin reductase / dihydrofolate reductase: folM.

Pentose phosphate pathway (Pentose phosphate cycle) (module M00004, complete in this genome):
(1) beta-D-Glucose 6-phosphate <=> D-Glucono-1,5-lactone 6-phosphate. beta-D-Glucose 6-phosphate + NADP+ <=> D-Glucono-1,5-lactone 6-phosphate + NADPH + H+ (R02736, EC 1.1.1.363, 1.1.1.49). Catalysed by glucose-6-phosphate 1-dehydrogenase: zwf (IUA53_07660). Alternatively: beta-D-Glucose 6-phosphate + NAD+ <=> D-Glucono-1,5-lactone 6-phosphate + NADH + H+ (R10907, EC 1.1.1.363). Catalysed by glucose-6-phosphate 1-dehydrogenase: zwf.
(2) D-Glucono-1,5-lactone 6-phosphate <=> 6-Phospho-D-gluconate. D-Glucono-1,5-lactone 6-phosphate + H2O <=> 6-Phospho-D-gluconate (R02035, EC 3.1.1.31). Catalysed by 6-phosphogluconolactonase: pgl (IUA53_07665).
(3) 6-Phospho-D-gluconate <=> D-Ribulose 5-phosphate. 6-Phospho-D-gluconate + NADP+ <=> D-Ribulose 5-phosphate + CO2 + NADPH + H+ (R01528, EC 1.1.1.44). Catalysed by 6-phosphogluconate dehydrogenase: gndA (IUA53_07710). Alternatively: 6-Phospho-D-gluconate + NAD+ <=> D-Ribulose 5-phosphate + CO2 + NADH + H+ (R10221, EC 1.1.1.343). Catalysed by 6-phosphogluconate dehydrogenase: gndA.
(4) D-Ribulose 5-phosphate <=> D-Xylulose 5-phosphate (R01529, EC 5.1.3.1). Catalysed by ribulose-phosphate 3-epimerase: rpe (IUA53_17970).
(5) From the product of step 3: D-Ribulose 5-phosphate <=> D-Ribose 5-phosphate. D-Ribose 5-phosphate <=> D-Ribulose 5-phosphate (R01056, EC 5.3.1.6). Catalysed by ribose 5-phosphate isomerase A: rpiA (IUA53_05050).
(6) D-Ribose 5-phosphate + D-Xylulose 5-phosphate <=> Sedoheptulose 7-phosphate + D-Glyceraldehyde 3-phosphate. Sedoheptulose 7-phosphate + D-Glyceraldehyde 3-phosphate <=> D-Ribose 5-phosphate + D-Xylulose 5-phosphate (R01641, EC 2.2.1.1). Catalysed by transketolase: tkt (IUA53_05375), tkt (IUA53_16140).
(7) Sedoheptulose 7-phosphate + D-Glyceraldehyde 3-phosphate <=> D-Erythrose 4-phosphate + D-Fructose 6-phosphate (R08575, EC 2.2.1.2). Catalysed by transaldolase: tal (IUA53_04580), tal (IUA53_05355).
(8) D-Erythrose 4-phosphate + D-Xylulose 5-phosphate <=> D-Fructose 6-phosphate + D-Glyceraldehyde 3-phosphate. D-Fructose 6-phosphate + D-Glyceraldehyde 3-phosphate <=> D-Erythrose 4-phosphate + D-Xylulose 5-phosphate (R01067, EC 2.2.1.1). Catalysed by transketolase: tkt.
(9) D-Fructose 6-phosphate <=> alpha-D-Glucose 6-phosphate. alpha-D-Glucose 6-phosphate <=> D-Fructose 6-phosphate (R13199, EC 5.3.1.9). Catalysed by glucose-6-phosphate isomerase: pgi (IUA53_04575).
(10) alpha-D-Glucose 6-phosphate <=> beta-D-Glucose 6-phosphate (R02739, EC 5.3.1.9). Catalysed by glucose-6-phosphate isomerase: pgi.

Valine/isoleucine biosynthesis, pyruvate => valine / 2-oxobutanoate => isoleucine (module M00019, complete in this genome):
(1) Pyruvate <=> (S)-2-Acetolactate. (S)-2-Acetolactate + CO2 <=> 2 Pyruvate (R00226, EC 2.2.1.6). Catalysed by acetolactate synthase I/III small subunit: ilvN (IUA53_17690).
(2) (S)-2-Acetolactate <=> 3-Hydroxy-3-methyl-2-oxobutanoic acid (R05071, EC 1.1.1.86). Catalysed by ketol-acid reductoisomerase: ilvC (IUA53_19835).
(3) 3-Hydroxy-3-methyl-2-oxobutanoic acid => (R)-2,3-Dihydroxy-3-methylbutanoate. (R)-2,3-Dihydroxy-3-methylbutanoate + NADP+ <=> 3-Hydroxy-3-methyl-2-oxobutanoic acid + NADPH + H+ (R04440, EC 1.1.1.86). Catalysed by ketol-acid reductoisomerase: ilvC.
  Alternative to steps 2-3: (S)-2-Acetolactate => (R)-2,3-Dihydroxy-3-methylbutanoate. (R)-2,3-Dihydroxy-3-methylbutanoate + NADP+ <=> (S)-2-Acetolactate + NADPH + H+ (R04439, EC 1.1.1.86). Catalysed by ketol-acid reductoisomerase: ilvC.
(4) (R)-2,3-Dihydroxy-3-methylbutanoate <=> 3-Methyl-2-oxobutanoic acid. (R)-2,3-Dihydroxy-3-methylbutanoate <=> 3-Methyl-2-oxobutanoic acid + H2O (R04441, EC 4.2.1.9). Catalysed by dihydroxy-acid dehydratase: ilvD (IUA53_19815).
(5) 3-Methyl-2-oxobutanoic acid <=> L-Valine. Reaction R01214.
(6) New starting compound: 2-Oxobutanoate <=> (S)-2-Aceto-2-hydroxybutanoate. Pyruvate + 2-Oxobutanoate <=> (S)-2-Aceto-2-hydroxybutanoate + CO2 (R08648, EC 2.2.1.6). Catalysed by acetolactate synthase I/III small subunit: ilvN.
(7) (S)-2-Aceto-2-hydroxybutanoate <=> (R)-3-Hydroxy-3-methyl-2-oxopentanoate (R05069, EC 1.1.1.86). Catalysed by ketol-acid reductoisomerase: ilvC.
(8) (R)-3-Hydroxy-3-methyl-2-oxopentanoate => (R)-2,3-Dihydroxy-3-methylpentanoate. (R)-2,3-Dihydroxy-3-methylpentanoate + NADP+ <=> (R)-3-Hydroxy-3-methyl-2-oxopentanoate + NADPH + H+ (R05068, EC 1.1.1.86). Catalysed by ketol-acid reductoisomerase: ilvC.
(9) (R)-2,3-Dihydroxy-3-methylpentanoate <=> (S)-3-Methyl-2-oxopentanoic acid. (R)-2,3-Dihydroxy-3-methylpentanoate <=> (S)-3-Methyl-2-oxopentanoic acid + H2O (R05070, EC 4.2.1.9). Catalysed by dihydroxy-acid dehydratase: ilvD.
(10) (S)-3-Methyl-2-oxopentanoic acid <=> L-Isoleucine. Reaction R02199.

De novo purine biosynthesis, PRPP + glutamine => IMP (module M00048, complete in this genome):
(1) 5-Phospho-alpha-D-ribose 1-diphosphate + L-Glutamine <=> 5-Phosphoribosylamine. 5-Phosphoribosylamine + Diphosphate + L-Glutamate <=> L-Glutamine + 5-Phospho-alpha-D-ribose 1-diphosphate + H2O (R01072, EC 2.4.2.14). Catalysed by amidophosphoribosyltransferase: purF (IUA53_07220).
(2) 5-Phosphoribosylamine <=> 5'-Phosphoribosylglycinamide. ATP + 5-Phosphoribosylamine + Glycine <=> ADP + Orthophosphate + 5'-Phosphoribosylglycinamide (R04144, EC 6.3.4.13). Catalysed by phosphoribosylamine---glycine ligase: purD (IUA53_19450).
(3) 5'-Phosphoribosylglycinamide <=> 5'-Phosphoribosyl-N-formylglycinamide. Reaction R04325 or R06974.
(4) 5'-Phosphoribosyl-N-formylglycinamide <=> 2-(Formamido)-N1-(5'-phosphoribosyl)acetamidine. ATP + 5'-Phosphoribosyl-N-formylglycinamide + L-Glutamine + H2O <=> ADP + Orthophosphate + 2-(Formamido)-N1-(5'-phosphoribosyl)acetamidine + L-Glutamate (R04463, EC 6.3.5.3). Catalysed by phosphoribosylformylglycinamidine synthase: purL (IUA53_15190).
(5) 2-(Formamido)-N1-(5'-phosphoribosyl)acetamidine <=> Aminoimidazole ribotide. ATP + 2-(Formamido)-N1-(5'-phosphoribosyl)acetamidine <=> ADP + Orthophosphate + Aminoimidazole ribotide (R04208, EC 6.3.3.1). Catalysed by phosphoribosylformylglycinamidine cyclo-ligase: purM (IUA53_10505).
(6) Aminoimidazole ribotide <=> 5-Carboxyamino-1-(5-phospho-D-ribosyl)imidazole. Reaction R07404.
(7) 5-Carboxyamino-1-(5-phospho-D-ribosyl)imidazole <=> 1-(5-Phospho-D-ribosyl)-5-amino-4-imidazolecarboxylate (R07405, EC 5.4.99.18). Catalysed by 5-(carboxyamino)imidazole ribonucleotide mutase: purE (IUA53_17610).
(8) 1-(5-Phospho-D-ribosyl)-5-amino-4-imidazolecarboxylate <=> 1-(5'-Phosphoribosyl)-5-amino-4-(N-succinocarboxamide)-imidazole. ATP + 1-(5-Phospho-D-ribosyl)-5-amino-4-imidazolecarboxylate + L-Aspartate <=> ADP + Orthophosphate + 1-(5'-Phosphoribosyl)-5-amino-4-(N-succinocarboxamide)-imidazole (R04591, EC 6.3.2.6). Catalysed by phosphoribosylaminoimidazole-succinocarboxamide synthase: purC (IUA53_10400).
(9) 1-(5'-Phosphoribosyl)-5-amino-4-(N-succinocarboxamide)-imidazole <=> 1-(5'-Phosphoribosyl)-5-amino-4-imidazolecarboxamide. 1-(5'-Phosphoribosyl)-5-amino-4-(N-succinocarboxamide)-imidazole <=> Fumarate + 1-(5'-Phosphoribosyl)-5-amino-4-imidazolecarboxamide (R04559, EC 4.3.2.2). Catalysed by adenylosuccinate lyase: purB (IUA53_08470).
(10) 1-(5'-Phosphoribosyl)-5-amino-4-imidazolecarboxamide <=> 1-(5'-Phosphoribosyl)-5-formamido-4-imidazolecarboxamide. 10-Formyltetrahydrofolate + 1-(5'-Phosphoribosyl)-5-amino-4-imidazolecarboxamide <=> Tetrahydrofolate + 1-(5'-Phosphoribosyl)-5-formamido-4-imidazolecarboxamide (R04560, EC 2.1.2.3). Catalysed by phosphoribosylaminoimidazolecarboxamide formyltransferase / IMP cyclohydrolase: purH (IUA53_19440).
(11) 1-(5'-Phosphoribosyl)-5-formamido-4-imidazolecarboxamide <=> IMP. IMP + H2O <=> 1-(5'-Phosphoribosyl)-5-formamido-4-imidazolecarboxamide (R01127, EC 3.5.4.10). Catalysed by phosphoribosylaminoimidazolecarboxamide formyltransferase / IMP cyclohydrolase: purH.

Deoxyribonucleotide biosynthesis, ADP/GDP/CDP/UDP => dATP/dGTP/dCTP/dUTP (module M00053, complete in this genome):
(1) ADP <=> dADP. dADP + Thioredoxin disulfide + H2O <=> Thioredoxin + ADP (R02017, EC 1.17.4.1). Catalysed by ribonucleoside-diphosphate reductase alpha chain: nrdA (IUA53_10355); ribonucleoside-diphosphate reductase beta chain: nrdB (IUA53_10360).
(2) dADP <=> dATP. ATP + dADP <=> ADP + dATP (R01137, EC 2.7.4.6). Catalysed by nucleoside-diphosphate kinase: ndk (IUA53_06225).
(3) New starting compound: GDP <=> dGDP. dGDP + Thioredoxin disulfide + H2O <=> GDP + Thioredoxin (R02019, EC 1.17.4.1). Catalysed by ribonucleoside-diphosphate reductase alpha chain: nrdA; ribonucleoside-diphosphate reductase beta chain: nrdB.
(4) dGDP <=> dGTP. ATP + dGDP <=> ADP + dGTP (R01857, EC 2.7.4.6). Catalysed by nucleoside-diphosphate kinase: ndk.
(5) New starting compound: CDP <=> dCDP. dCDP + Thioredoxin disulfide + H2O <=> Thioredoxin + CDP (R02024, EC 1.17.4.1). Catalysed by ribonucleoside-diphosphate reductase alpha chain: nrdA; ribonucleoside-diphosphate reductase beta chain: nrdB.
(6) dCDP <=> dCTP. ATP + dCDP <=> ADP + dCTP (R02326, EC 2.7.4.6). Catalysed by nucleoside-diphosphate kinase: ndk.
(7) New starting compound: UDP <=> dUDP. dUDP + Thioredoxin disulfide + H2O <=> Thioredoxin + UDP (R02018, EC 1.17.4.1). Catalysed by ribonucleoside-diphosphate reductase alpha chain: nrdA; ribonucleoside-diphosphate reductase beta chain: nrdB.
(8) dUDP <=> dUTP. ATP + dUDP <=> ADP + dUTP (R02331, EC 2.7.4.6). Catalysed by nucleoside-diphosphate kinase: ndk.

Lysine biosynthesis, succinyl-DAP pathway, aspartate => lysine (module M00016, complete in this genome):
(1) L-Aspartate <=> 4-Phospho-L-aspartate. ATP + L-Aspartate <=> ADP + 4-Phospho-L-aspartate (R00480, EC 2.7.2.4). Catalysed by aspartate kinase: lysC (IUA53_16535); bifunctional aspartokinase / homoserine dehydrogenase 1: thrA (IUA53_04550).
(2) 4-Phospho-L-aspartate <=> L-Aspartate 4-semialdehyde. L-Aspartate 4-semialdehyde + Orthophosphate + NADP+ <=> 4-Phospho-L-aspartate + NADPH + H+ (R02291, EC 1.2.1.11). Catalysed by aspartate-semialdehyde dehydrogenase: IUA53_07185.
(3) L-Aspartate 4-semialdehyde <=> (2S,4S)-4-Hydroxy-2,3,4,5-tetrahydrodipicolinate. Reaction R10147.
(4) (2S,4S)-4-Hydroxy-2,3,4,5-tetrahydrodipicolinate <=> 2,3,4,5-Tetrahydrodipicolinate. 2,3,4,5-Tetrahydrodipicolinate + NAD+ + H2O <=> (2S,4S)-4-Hydroxy-2,3,4,5-tetrahydrodipicolinate + NADH + H+ (R04198, EC 1.17.1.8). Catalysed by 4-hydroxy-tetrahydrodipicolinate reductase: dapB (IUA53_12045). Alternatively: 2,3,4,5-Tetrahydrodipicolinate + NADP+ + H2O <=> (2S,4S)-4-Hydroxy-2,3,4,5-tetrahydrodipicolinate + NADPH + H+ (R04199, EC 1.17.1.8). Catalysed by 4-hydroxy-tetrahydrodipicolinate reductase: dapB.
(5) 2,3,4,5-Tetrahydrodipicolinate <=> N-Succinyl-2-L-amino-6-oxoheptanedioate. Succinyl-CoA + 2,3,4,5-Tetrahydrodipicolinate + H2O <=> CoA + N-Succinyl-2-L-amino-6-oxoheptanedioate (R04365, EC 2.3.1.117). Catalysed by 2,3,4,5-tetrahydropyridine-2,6-dicarboxylate N-succinyltransferase: dapD (IUA53_15315).
(6) N-Succinyl-2-L-amino-6-oxoheptanedioate <=> N-Succinyl-LL-2,6-diaminoheptanedioate. Reaction R04475.
(7) N-Succinyl-LL-2,6-diaminoheptanedioate <=> LL-2,6-Diaminoheptanedioate. N-Succinyl-LL-2,6-diaminoheptanedioate + H2O <=> Succinate + LL-2,6-Diaminoheptanedioate (R02734, EC 3.5.1.18). Catalysed by succinyl-diaminopimelate desuccinylase: dapE (IUA53_06385), dapE (IUA53_11695).
(8) LL-2,6-Diaminoheptanedioate <=> meso-2,6-Diaminoheptanedioate (R02735, EC 5.1.1.7). Catalysed by diaminopimelate epimerase: dapF (IUA53_01040).
(9) meso-2,6-Diaminoheptanedioate <=> L-Lysine. meso-2,6-Diaminoheptanedioate <=> L-Lysine + CO2 (R00451, EC 4.1.1.20). Catalysed by diaminopimelate decarboxylase: lysA (IUA53_01045).

Heme biosynthesis, plants and bacteria, glutamate => heme (module M00121, complete in this genome):
(1) L-Glutamate <=> L-Glutamyl-tRNA(Glu). tRNA(Glu) + L-Glutamate + ATP <=> L-Glutamyl-tRNA(Glu) + Diphosphate + AMP (R05578, EC 6.1.1.17). Catalysed by glutamyl-tRNA synthetase: gltX (IUA53_12350).
(2) L-Glutamyl-tRNA(Glu) <=> (S)-4-Amino-5-oxopentanoate. Reaction R04109.
(3) (S)-4-Amino-5-oxopentanoate <=> 5-Aminolevulinate. 5-Aminolevulinate <=> (S)-4-Amino-5-oxopentanoate (R02272, EC 5.4.3.8). Catalysed by glutamate-1-semialdehyde 2,1-aminomutase: hemL (IUA53_18055).
(4) 5-Aminolevulinate <=> Porphobilinogen. 2 5-Aminolevulinate <=> Porphobilinogen + 2 H2O (R00036, EC 4.2.1.24). Catalysed by porphobilinogen synthase: hemB (IUA53_17650).
(5) Porphobilinogen <=> Hydroxymethylbilane. 4 Porphobilinogen + H2O <=> Hydroxymethylbilane + 4 Ammonia (R00084, EC 2.5.1.61). Catalysed by hydroxymethylbilane synthase: hemC (IUA53_00600).
(6) Hydroxymethylbilane <=> Uroporphyrinogen III. Reaction R03165.
(7) Uroporphyrinogen III <=> Coproporphyrinogen III. Uroporphyrinogen III <=> Coproporphyrinogen III + 4 CO2 (R03197, EC 4.1.1.37). Catalysed by uroporphyrinogen decarboxylase: hemE (IUA53_18525).
